Glycolysis / Gluconeogenesis in an organism or community that the file does not name
Subsystem of gapfilled_cpd00016_c0 (C-CoMP-STC/GEM-mit1002), a genome-scale metabolic model of an organism or community that the file does not name. It holds 23 reactions and 27 genes.
The model file names no subsystems; reactions are grouped by the subsystem or pathway that their identifiers have in BiGG, VMH, KEGG or MetaCyc, so a group may be only a fragment of its pathway.

reaction | equation | compartment | EC | gene rule | PMID
ATP:oxaloacetate carboxy-lyase (transphosphorylating;phosphoenolpyruvate-forming) | ATP + Oxaloacetate -> ADP + CO2 + Phosphoenolpyruvate | cytosol | 4.1.1.49 | 3851 | -
2-phospho-D-glycerate hydro-lyase (phosphoenolpyruvate-forming) | 2-Phospho-D-glycerate <-> H2O + Phosphoenolpyruvate | cytosol | 4.2.1.11 | 927 | -
GTP:oxaloacetate carboxy-lyase (adding GTP;phosphoenolpyruvate-forming) | Oxaloacetate + GTP <-> CO2 + GDP + Phosphoenolpyruvate | cytosol | 4.1.1.32 | - | -
beta-D-Glucose 6-phosphate ketol-isomerase | beta-D-Glucose 6-phosphate <-> D-fructose-6-phosphate | cytosol | 5.3.1.9 | 2977 | -
(S)-Lactate:NAD+ oxidoreductase | NAD + L-Lactate <-> NADH + Pyruvate + H+ | cytosol | 1.1.1.27 | 3189 or 3602 or 3221 | -
ATP:pyruvate 2-O-phosphotransferase | ATP + Pyruvate -> ADP + Phosphoenolpyruvate + H+ | cytosol | 2.7.1.40 | 2326 | -
pyruvate:thiamin diphosphate acetaldehydetransferase (decarboxylating) | Pyruvate + TPP + H+ -> CO2 + 2-Hydroxyethyl-ThPP | cytosol | 1.2.4.1, 2.2.1.6, 4.1.1.1 | (488 and 487) or 2900 | -
2-(alpha-Hydroxyethyl)thiamine diphosphate:lipoamide | Lipoamide + 2-Hydroxyethyl-ThPP <-> TPP + S-Acetyldihydrolipoamide | cytosol | 1.2.4.1 | 2900 | -
acetyl-CoA:enzyme N6-(dihydrolipoyl)lysine S-acetyltransferase | Acetyl-CoA + Dihydrolipoamide <-> CoA + S-Acetyldihydrolipoamide | cytosol | 2.3.1.12 | 2899 | -
pyruvate:ferredoxin 2-oxidoreductase (CoA-acetylating) | CO2 + Acetyl-CoA + H+ + 2 Reducedferredoxin <-> CoA + Pyruvate + 2 Oxidizedferredoxin | cytosol | 1.2.7.-, 1.2.7.1 | - | -
2-Phospho-D-glycerate 2,3-phosphomutase | 2-Phospho-D-glycerate <-> 3-Phosphoglycerate | cytosol | 5.4.2.1, 5.4.2.11, 5.4.2.12 | 360 | -
ATP:3-phospho-D-glycerate 1-phosphotransferase | ATP + 3-Phosphoglycerate <-> ADP + 1,3-Bisphospho-D-glycerate | cytosol | 2.7.2.3 | 841 | -
D-Glyceraldehyde-3-phosphate:NAD+ oxidoreductase(phosphorylating) | NAD + Phosphate + Glyceraldehyde3-phosphate <-> NADH + H+ + 1,3-Bisphospho-D-glycerate | cytosol | 1.2.1.12, 1.2.1.59 | 2318 | -
D-Glyceraldehyde-3-phosphate:NADP+ oxidoreductase(phosphorylating) | NADPH + H+ + 1,3-Bisphospho-D-glycerate -> NADP + Phosphate + Glyceraldehyde3-phosphate | cytosol | 1.2.1.13, 1.2.1.59 | 2311 | -
D-glyceraldehyde-3-phosphate aldose-ketose-isomerase | Glyceraldehyde3-phosphate <-> Glycerone-phosphate | cytosol | 5.3.1.1 | 1791 | -
D-glyceraldehyde 3-phosphate:NADP+ oxidoreductase | H2O + NADP + Glyceraldehyde3-phosphate <-> NADPH + 2 H+ + 3-Phosphoglycerate | cytosol | 1.2.1.9 | - | -
Ethanol:NAD+ oxidoreductase | NAD + Ethanol <-> NADH + H+ + Acetaldehyde | cytosol | 1.1.1.1, 1.1.1.71 | 616 or 1394 or 3149 or 358 or 1446 | -
Acetaldehyde:NAD+ oxidoreductase | H2O + NAD + Acetaldehyde -> NADH + Acetate + 2 H+ | cytosol | 1.2.1.3, 1.2.1.5 | 517 or 3212 | -
Acetate:CoA ligase (AMP-forming) | ATP + CoA + Acetate -> PPi + AMP + Acetyl-CoA + H+ | cytosol | 6.2.1.1 | 3404 | -
Acetaldehyde:NADP+ oxidoreductase | H2O + NADP + Acetaldehyde <-> NADPH + Acetate + 2 H+ | cytosol | 1.2.1.3, 1.2.1.4, 1.2.1.5 | 2377 | -
Ethanol:NADP+ oxidoreductase | NADP + Ethanol <-> NADPH + H+ + Acetaldehyde | cytosol | 1.1.1.2, 1.1.1.71 | - | -
alpha-D-Glucose 1-phosphate 1,6-phosphomutase | Glucose-1-phosphate <-> D-glucose-6-phosphate | cytosol | 5.4.2.2, 5.4.2.5 | 1472 | -
D-glucose 1-epimerase | D-Glucose <-> beta-D-Glucose | cytosol | 5.1.3.3 | 180 | -

Genes: 3851, 2900, 2326, 2318, 517, 3212, 2977, 3189, 3602, 3221, 1791, 2899, 841, 360, 616, 1394, 3149, 358, 1446, 488, 487, 927, 3404, 2311, 1472, 2377, 180